One subsystem of AGORA2 Streptococcus pneumoniae SP9 BS68, a genome-scale metabolic model of Streptococcus pneumoniae SP9 BS68, version 2.01: 12 reactions and 2 genes.

1. adenosylcobyric acid synthase (glutamine-hydrolysing), EC 6.3.5.10
   Adenosyl cobyrinate diamide + 4 ATP + 4 L-glutamine + 4 H2O => adenosyl-cobyric acid + 4 ADP + 4 L-glutamate + 4 H+ + 4 phosphate  (cytosol)
   Genes: 406558.6.1163.peg
   MetaNetX MNXR81554

2. Cobinamide adenyltransferase, EC 2.5.1.17
   ATP + Cobinamide + H+ <=> Adenosyl cobinamide + triphosphate(5-)  (cytosol)
   MetaNetX MNXR81868

3. Adenosyl cobinamide kinase, EC 2.7.1.156
   Adenosyl cobinamide + ATP => Adenosyl cobinamide phosphate + ADP + H+  (cytosol)
   MetaNetX MNXR81559

4. Adenosyl cobinamide phosphate guanyltransferase, EC 2.7.1.156
   Adenosyl cobinamide phosphate + GTP + H+ => Adenosine-GDP-cobinamide + Diphosphate  (cytosol)
   MetaNetX MNXR356

5. Adenosylcobalamin 5-phosphate synthase, EC 3.1.3.73
   Adenosine-GDP-cobinamide + N1-(alpha-D-ribosyl)-5,6-dimethylbenzimidazole => Adenosylcobalamin + GMP + H+  (cytosol)
   MetaNetX MNXR81563

6. Oxygen Independent coproporphyrinogen-III oxidase, EC 1.3.99.22
   2 S-Adenosyl-L-methionine + Coproporphyrinogen III => 2 CO2 + 2 5-Deoxyadenosine + 2 L-methionine + Protoporphyrinogen IX  (cytosol)
   MetaNetX MNXR1273

7. protoporphyrinogen oxidase (anaerobic), EC 1.3.3.4
   3 Fumarate + Protoporphyrinogen IX => Protoporphyrin + 3 Succinate  (cytosol)
   MetaNetX MNXR69778

8. alpha-ribazole 5-phosphate phosphatase, EC 3.1.3.-
   N1-(5-Phospho-alpha-D-ribosyl)-5,6-dimethylbenzimidazole + H2O => phosphate + N1-(alpha-D-ribosyl)-5,6-dimethylbenzimidazole  (cytosol)
   MetaNetX MNXR4671

9. threonine-phosphate decarboxylase, EC 4.1.1.81
   H+ + L-Threonine O-3-phosphate => D-1-Aminopropan-2-ol O-phosphate + CO2  (cytosol)
   Genes: 406558.6.2069.peg
   MetaNetX MNXR5061

10. uroporphyrinogen methyltransferase, EC 2.1.1.107
   2 S-Adenosyl-L-methionine + Uroporphyrinogen III => 2 S-Adenosyl-L-homocysteine + dihydrosirohydrochlorin + H+  (cytosol)
   MetaNetX MNXR5286

11. sirohydrochlorin dehydrogenase (NAD), EC 1.3.1.76, 2.1.1.107
   dihydrosirohydrochlorin + NAD+ => H+ + NADH + sirohydrochlorin  (cytosol)
   MetaNetX MNXR69898

12. sirohydrochlorin ferrochelatase, EC 2.1.1.107, 1.3.1.76, 4.99.1.4
   Fe2+ + sirohydrochlorin => 3 H+ + Siroheme  (cytosol)
   MetaNetX MNXR69900

Subsystem: Vitamin B12 metabolism